Bifidobacterium angulatum DSM 20098 (cgj-tang/MAMBO_MCMC_run), a genome-scale metabolic model of Bifidobacterium angulatum DSM 20098 = JCM 7096: subsystems with one or two reactions
The model file names no subsystems; reactions are grouped by the subsystem or pathway that their identifiers have in BiGG, VMH, KEGG or MetaCyc, so a group may be only a fragment of its pathway.

Aminobenzoate degradation
- 4-nitrophenyl phosphate(2-) + H2O → H+ + phosphate + 4-Hydroxynitrobenzene, p-Nitrophenol in the cytosol. 4-Nitrophenyl phosphate phosphohydrolase (EC 3.1.3.1, 3.1.3.2, 3.1.3.41), encoded by 0000000.0.peg.1103.

Methane metabolism
- formaldehyde + D-ribulose 5-phosphate(2-) ⇌ D-arabino-6-Phospho-hex-3-ulose in the cytosol. D-arabino-3-Hexulose 6-phosphate formaldehyde-lyase (EC 4.1.2.43), encoded by 0000000.0.peg.1086.
- D-arabino-6-Phospho-hex-3-ulose ⇌ D-Fructose 6-phosphate in the cytosol. 6-phospho-3-hexuloisomerase (EC 5.3.1.27), encoded by 0000000.0.peg.1087.

Pentose and glucuronate interconversions
- L-arabinitol + NADP+ ⇌ L-arabinose + H+ + NADPH in the cytosol. L-arabinitol:NADP oxidoreductase (EC 1.1.1.21), encoded by 0000000.0.peg.1088.
- L-Ribulose 5-phosphate ⇌ L-Xylulose 5-phosphate in the cytosol. L-ribulose-5-phosphate 3-epimerase (EC 5.1.3.22, 5.-.-.-), encoded by 518635.5.peg.982.

Energy Production and Conversion
- H+ + pyruvate + Thiamine diphosphate → CO2 + Hydroxy ethyl Thiamin diphosphate in the cytosol. pyruvatethiamin diphosphate acetaldehydetransferase (EC 2.2.1.6), encoded by 518635.5.peg.1432 and 518635.5.peg.1433.

Membrane Lipid Metabolism
- acyl carrier protein + Acetyl-CoA ⇌ Acetyl-ACP + CoA in the cytosol. Acetyl-CoA ACP transacylase (EC 2.3.1.38), no gene assigned.
- acyl carrier protein + Malonyl-CoA ⇌ CoA + Malonyl-[acyl-carrier protein] in the cytosol. Malonyl-CoA-ACP transacylase (EC 2.3.1.85), no gene assigned.

Pyruvate Met
- Acetyl phosphate + H2O → acetate + H+ + phosphate in the cytosol. acylphosphatase (2) (EC 3.6.1.7), encoded by 0000000.0.peg.76.

Aminosugars metabolism
- N,N-diacetylchitobiose + H2O ⇌ 2 N-acetyl-D-glucosamine in the cytosol. Hexosaminidase (EC 3.2.1.52), encoded by 0000000.0.peg.1218.
- UDP-N-acetyl-alpha-D-glucosamine(2-) ⇌ UDP-N-acetyl-D-galactosamine(2-) in the cytosol. UDP-N-acetylglucosamine 4-epimerase (EC 5.1.3.7), encoded by 0000000.0.peg.406.

beta-Alanine metabolism
- L-glutamate(1-) + 3-oxopropanoate → 2-Oxoglutarate + beta-alanine in the cytosol. 3-Aminopropanoate:2-oxoglutarate aminotransferase, irreversible (EC 2.6.1.19, 2.6.1.55), no gene assigned.

Vitamin B6 metabolism
- 2-Amino-3-oxo-4-phosphonooxybutyrate + H+ → 3-Amino-2-oxopropyl phosphate + CO2 in the cytosol. 4-hydroxythreonine-4-phosphate dehydrogenase (EC 1.1.1.262), no gene assigned.

Phenylalanine, tyrosine and tryptophan biosynthesis
- chorismate + Ammonium → anthranilate + H2O + H+ + pyruvate in the cytosol. anthranilate synthase 2 (EC 4.1.3.27), encoded by 518635.5.peg.299 and 518635.5.peg.986.
- N-(5-Phospho-D-ribosyl)anthranilate ⇌ 1-(2-Carboxyphenylamino)-1-deoxy-D-ribulose 5-phosphate in the cytosol. phosphoribosylanthranilate isomerase (EC 5.3.1.24), encoded by 518635.5.peg.634.

Respiration
- ADP [cytosol] + 4 H+ [extracellular] + phosphate [cytosol] → ATP [cytosol] + H2O [cytosol] + 3 H+ [cytosol]. ATP synthase (four protons for one ATP) (EC 3.6.3.14), encoded by 0000000.0.peg.457 and 0000000.0.peg.458 and 0000000.0.peg.459 and 0000000.0.peg.460 and 0000000.0.peg.461 and 0000000.0.peg.462 and 0000000.0.peg.463 and 0000000.0.peg.464.
- Reduced ferredoxin + NADP+ ⇌ Oxidized ferredoxin + H+ + NADPH in the cytosol. ferredoxin oxidoreductase (EC 1.18.1.2), encoded by 0000000.0.peg.278.

Biotin metabolism
- Biotinyl-5'-AMP + Diphosphate → ATP + Biotin + H+ in the cytosol. biotin-[acetyl-CoA-carboxylase] ligase, irreversible (EC 6.2.1.11, 6.3.4.9, 6.3.4.10, 6.3.4.11, 6.3.4.15), encoded by 0000000.0.peg.1403.
- Holocarboxylase (biotin covalent bound to Lys residue of apoC) + ATP + Bicarbonate → ADP + Carboxybiotin-carboxyl-carrier protein + H+ + phosphate in the cytosol. biotin-carboxyl-carrier-protein:carbon-dioxide ligase (ADP-forming), encoded by 0000000.0.peg.1398 and 0000000.0.peg.1403.

Nitrogen metabolism
- Carbamate + 2 H+ ⇌ CO2 + Ammonium in the cytosol. carbamate hydro-lyase (EC 4.2.1.104), no gene assigned.
- CO2 + H2O ⇌ H+ + Bicarbonate in the cytosol. carboxylic acid dissociation (EC 4.2.1.1), encoded by 0000000.0.peg.318.

Lysine biosynthesis
- H2O + N6-Acetyl-LL-2,6-diaminoheptanedioate ⇌ LL-2,6-Diaminoheptanedioate + acetate in the cytosol. N-acetyl-L,L-diaminopimelate deacetylase (EC 3.5.1.47), encoded by 518635.5.peg.805.

Pyrimidine metabolism
- CTP + H2O + H+ → Ammonium + UTP in the cytosol. dCTP deaminase (EC 3.5.4.13), encoded by 0000000.0.peg.366.

Ubiquinone and other terpenoid-quinone biosynthesis
- 1,4-Dihydroxy-2-naphthoate + Phytyl diphosphate ⇌ CO2 + Demethylphylloquinone + H+ + Diphosphate in the cytosol. 1,4-dihydroxy-2-naphthoate octaprenyltransferase (EC 2.5.1.74), encoded by 0000000.0.peg.162.
- 2-Octaprenylphenol + H+ + NADPH + O2 → 2-Octaprenyl-6-hydroxyphenol + H2O + NADP+ in the cytosol. R04987 (EC 1.14.13.-), encoded by 0000000.0.peg.23.

Folate biosynthesis
- Dihydroneopterin → 2-Amino-4-hydroxy-6-hydroxymethyl-7,8-dihydropteridine + glycolaldehyde in the cytosol. dihydroneopterin aldolase (EC 4.1.2.25), encoded by 0000000.0.peg.1557.
- 2-Amino-4-hydroxy-6-hydroxymethyl-7,8-dihydropteridine + 4-Aminobenzoate → Dihydropteroate + H2O in the cytosol. dihydropteroate synthase (EC 2.5.1.15), encoded by 0000000.0.peg.1556.

Fatty Acid Degradation
- ATP + CoA + tetradecanoate (n-C14:0) ⇌ AMP + Diphosphate + Tetradecanoyl-CoA (n-C14:0CoA) in the cytosol. fatty-acid--CoA ligase (tetradecanoate) (EC 6.2.1.3), encoded by 0000000.0.peg.1472 or 0000000.0.peg.882 or 0000000.0.peg.902 or 0000000.0.peg.997.

Purine synthesis
- ATP + Glycine + 5-Phospho-beta-D-ribosylamine → ADP + N1-(5-Phospho-D-ribosyl)glycinamide + H+ + phosphate in the cytosol. phosphoribosylglycinamide synthetase (EC 6.3.4.13), encoded by 518635.5.peg.1304.
- 10-Formyltetrahydrofolate + N1-(5-Phospho-D-ribosyl)glycinamide → N2-Formyl-N1-(5-phospho-D-ribosyl)glycinamide + H+ + 5,6,7,8-Tetrahydrofolate in the cytosol. phosphoribosylglycinamide formyltransferase, irreversible (EC 2.1.2.2), encoded by 518635.5.peg.1293.

One carbon pool by folate
- S-Aminomethyldihydrolipoylprotein + 5,6,7,8-Tetrahydrofolate → Dihydrolipolprotein + 5,10-Methylenetetrahydrofolate + Ammonium in the cytosol. glycine cleavage complex (EC 2.1.2.10), encoded by 0000000.0.peg.137.

Lipopolysaccharide biosynthesis
- phosphate + Sucrose ⇌ D-Fructose + D-Glucose 1-phosphate in the cytosol. Glucosyltransferase IV, reversible (EC 2.4.1.-), encoded by 0000000.0.peg.416.

Peptidoglycan biosynthesis
- ATP + Ammonium + Undecaprenyl-diphospho-N-acetylmuramoyl-(N-acetylglucosamine)-L-ala-D-glu-meso-2,6-diaminopimeloyl-D-ala-D-ala → ADP + H+ + phosphate + Undecaprenyl-diphospho-N-acetylmuramoyl-(N-acetylglucosamine)-L-alanyl-D-glutaminyl-meso-2,6-diaminopimeloyl-D-alanyl-D-alanine in the cytosol. glutamine synthetase (uaagmda) (EC 6.3.1.2), encoded by 0000000.0.peg.1259 or 0000000.0.peg.636.

Alternate Carbon and Nitrogen source, Dipeptide Metabolism
- Glycylphenylalanine + H2O ⇌ Glycine + L-phenylalanine in the cytosol. hydrolysis of glycylphenylalanine (EC 3.4.11.2, 3.4.13), encoded by 0000000.0.peg.509 or 0000000.0.peg.608.

Purine metabolism
- Guanosine + H2O → Guanine + D-ribose in the cytosol. Guanosine ribohydrolase (EC 3.2.2.1), encoded by 0000000.0.peg.1307 or 0000000.0.peg.546.
- ATP + IDP(3-) ⇌ ADP + ITP(3-) in the cytosol. nucleoside-diphosphate kinase (ATP:IDP) (EC 2.7.4.6), no gene assigned.

Amino acids and related molecules
- 2-Oxoglutarate + L-Histidinol phosphate ⇌ L-glutamate(1-) + 3-(Imidazol-4-yl)-2-oxopropyl phosphate in the cytosol. Histidinol-phosphate aminotransferase (EC 2.6.1.9), encoded by 518635.5.peg.630.

Channel-type facilitator
- H+ [extracellular] + potassium [cytosol] ⇌ H+ [cytosol] + potassium [extracellular]. potassium proton antiporter, encoded by 0000000.0.peg.1231 and 0000000.0.peg.1232.

Phenylalanine metabolism
- L-Arogenate + Oxaloacetate ⇌ L-aspartate(1-) + Prephenate in the cytosol. L-arogenate:2-oxoglutarate aminotransferase (EC 2.6.1.57), encoded by 518635.5.peg.37.

Tyrosine metabolism
- L-Arogenate + NAD+ ⇌ CO2 + NADH + L-tyrosine in the cytosol. Arogenate dehydrogenase (NAD+) (EC 1.3.1.43), encoded by 518635.5.peg.724.
- L-Arogenate + NADP+ ⇌ CO2 + NADPH + L-tyrosine in the cytosol. Arogenate dehydrogenase (NADP+) (EC 1.3.1.78), encoded by 0000000.0.peg.724.

Inositol phosphate metabolism
- H2O + 1D-myo-inositol 3-phosphate(2-) → myo-inositol + phosphate in the cytosol. myo-inositol 3-phosphatase (EC 3.1.3.25), encoded by 0000000.0.peg.596.
- H2O + 1D-myo-inositol 4-phosphate(2-) → myo-inositol + phosphate in the cytosol. myo-inositol 4-phosphatase (EC 3.1.3.25), encoded by 0000000.0.peg.596.

Chloroalkane and chloroalkene degradation
- acetaldehyde + CO2 → H+ + 3-oxopropanoate in the cytosol. 3-oxopropanoate synthase (EC 4.1.1.-), no gene assigned.

Nucleotides and nucleic acids
- dTTP + NAD+ → dTDP + H+ + NADP+ in the cytosol. NAD kinase (dTTP) (EC 2.7.1.23), encoded by 0000000.0.peg.1229.

Nicotinate and nicotinamide metabolism
- H+ + Nicotinate + 5-Phospho-alpha-D-ribose 1-diphosphate → Nicotinate D-ribonucleotide + Diphosphate in the cytosol. NAPRTase (EC 6.3.4.21), encoded by 0000000.0.peg.1441.

Pyrimidine synthesis
- Orotate + 5-Phospho-alpha-D-ribose 1-diphosphate → Orotidine 5'-phosphate + Diphosphate in the cytosol. Orotidine-5'-phosphate pyrophosphate phosphoribosyltransferase (EC 2.4.2.10), encoded by 518635.5.peg.866.

Gluconeogenesis
- H+ + lipoamide + pyruvate → S-Acetyldihydrolipoamide + CO2 in the cytosol. pyruvate dehydrogenase (lipoamide) (EC 1.2.4.1), no gene assigned.
- S-Acetyldihydrolipoamide + CoA ⇌ Acetyl-CoA + dihydrolipoamide in the cytosol. pyruvate dehydrogenase (dihydrolipoamide) reversible (EC 2.3.1.12), no gene assigned.

Anaplerotic Reactions
- H2O + Diphosphate → H+ + 2 phosphate in the cytosol. inorganic diphosphatase (EC 3.6.1.1), encoded by 0000000.0.peg.451.
- ATP + Oxaloacetate → ADP + CO2 + Phosphoenolpyruvate in the cytosol. phosphoenolpyruvate carboxykinase (EC 4.1.1.49), no gene assigned.

CoA Biosynthesis
- D-4'-Phosphopantothenate + ATP + L-cysteine → N-((R)-4-Phosphopantothenoyl)-L-cysteine + AMP + H+ + Diphosphate in the cytosol. phosphopantothenate-cysteine ligase (EC 3.1.3.4), encoded by 0000000.0.peg.107.

Glycine and Serine Metabolism
- 3-phosphonatooxypyruvate(3-) + L-glutamate(1-) → 2-Oxoglutarate + O-Phospho-L-serine in the cytosol. phosphoserine transaminase (EC 2.6.1.52), encoded by 518635.5.peg.155.
- H2O + O-Phospho-L-serine → phosphate + L-serine in the cytosol. phosphoserine phosphatase (L-serine) (EC 3.1.3.3), encoded by 518635.5.peg.593.

ATP-driven transport
- ATP [cytosol] + H2O [cytosol] + Raffinose [extracellular] → ADP [cytosol] + H+ [cytosol] + phosphate [cytosol] + Raffinose [cytosol]. raffinose transport via ABC system (import), no gene assigned.

Raffinose Metabolism
- H2O + Raffinose → D-Fructose + Melibiose in the cytosol. raffinose hydrolyzing enzyme (EC 3.2.1.26), encoded by 0000000.0.peg.119 or 0000000.0.peg.549.

LIPOATE METABOLISM
- ATP + Lipoate ⇌ lipoyl-AMP(1-) + Diphosphate in the cytosol. RE1944 (EC 2.3.1.65), encoded by 0000000.0.peg.132.

Cofactor and Prosthetic Group Metabolism
- Hydrogen peroxide + Reduced thioredoxin → 2 H2O + Oxidized thioredoxin in the cytosol. hydrogen peroxide reductase (thioredoxin) (EC 1.11.1.7), encoded by 0000000.0.peg.142.

Sulfur metabolism
- H+ + NADPH + Oxidized thioredoxin ⇌ NADP+ + Reduced thioredoxin in the cytosol. Thioredoxin reductase (EC 1.8.1.9), encoded by 0000000.0.peg.348.

Tryptophan metabolism
- C-(3-Indolyl)-glycerol 3-phosphate ⇌ Glyceraldehyde 3-phosphate + Indole in the cytosol. (1S,2R)-1-C-(indol-3-yl)glycerol 3-phosphate (EC 4.2.1.20), encoded by 518635.5.peg.984 and 518635.5.peg.985.
- Indole + L-serine ⇌ H2O + L-tryptophan in the cytosol. Tryptophan synthase (indole), reversible (EC 4.2.1.20), encoded by 518635.5.peg.984 and 518635.5.peg.985.

Aminosugar metabolism
- Phosphoenolpyruvate + UDP-N-acetyl-alpha-D-glucosamine(2-) ⇌ phosphate + UDP-N-acetyl-3-O-(1-carboxyvinyl)-D-glucosamine in the cytosol. UDP-N-acetylglucosamine 1-carboxyvinyltransferase (EC 2.5.1.7), encoded by 0000000.0.peg.1406.